One subsystem of Methanosarcina_barkeri_str._fusaro_SEED_model (yw595/SEED), a genome-scale metabolic model of Methanosarcina barkeri str. Fusaro: 6 reactions and 3 genes.
The model file names no subsystems; reactions are grouped by the subsystem or pathway that their identifiers have in BiGG, VMH, KEGG or MetaCyc, so a group may be only a fragment of its pathway.

1. 5-methyltetrahydrofolate:NAD+ oxidoreductase, EC 1.5.1.20
   NAD + 5-Methyltetrahydrofolate <-> NADH + H+ + 5-10-Methylenetetrahydrofolate  (cytosol)
   Genes: peg.2269

2. 5,10-methylenetetrahydrofolate:NADP+ oxidoreductase, EC 1.5.1.5
   NADP + 5-10-Methylenetetrahydrofolate <-> NADPH + 5-10-Methenyltetrahydrofolate  (cytosol)
   Genes: peg.2272

3. 5,10-Methenyltetrahydrofolate 5-hydrolase(decyclizing), EC 6.3.4.3
   H2O + 5-10-Methenyltetrahydrofolate <-> H+ + 10-Formyltetrahydrofolate  (cytosol)
   Genes: peg.2272

4. 5-methyltetrahydrofolate:NADP+ oxidoreductase, EC 1.5.1.20
   NADP + 5-Methyltetrahydrofolate <-> NADPH + H+ + 5-10-Methylenetetrahydrofolate  (cytosol)
   Genes: peg.2269

5. 5,6,7,8-Tetrahydrofolate:NADP+ oxidoreductase, EC 1.5.1.3
   NADP + Tetrahydrofolate <-> NADPH + H+ + Dihydrofolate  (cytosol)
   Genes: peg.2271

6. Dihydrofolate:NADP+ oxidoreductase, EC 1.5.1.3
   NADP + Dihydrofolate <-> NADPH + H+ + Folate  (cytosol)
   Genes: peg.2271

Subsystem: One carbon pool by folate